HEME SYNTHESIS in an organism or community that the file does not name
Subsystem of model_iCHO2291 (LewisLabUCSD/iCHO3K), a genome-scale metabolic model of an organism or community that the file does not name. It holds 15 reactions and 13 genes.

reaction | equation | compartment | EC | gene rule | PMID
FE3R2e: Fe(III) reduction (ascorbate) | L-ascorbate + 2 Fe3+ → 2 H+ + dehydroascorbic acid + 2 Fe2+ | extracellular space | 1.-.-.- | 100767807 | -
HOXG: Heme oxygenase 1 | 3 O2 + 5 H+ + 3 NADPH(-4) + Protoheme → 3 H2O + 3 NADP(-3) + Biliverdin(2-); Dehydrobilirubin + carbon monoxide + Fe2+ | cytosol | 1.14.14.18 | (100756872) or (100773727) | -
BILIRED: Nad(p)h biliverdin reductase | H+ + NADPH(-4) + Biliverdin(2-); Dehydrobilirubin → NADP(-3) + bilirubin(2-) | cytosol | 1.3.1.24 | (100768929) or (100751522) | -
BILIRED2: Nadh biliverdin reductase | H+ + NADH(2-) + Biliverdin(2-); Dehydrobilirubin → NAD(1-) + bilirubin(2-) | cytosol | 1.3.1.24 | (100768929) or (100751522) | -
PPBNGS: porphobilinogen synthase | 2 5-Amino-4-oxopentanoate → 2 H2O + H+ + Porphobilinogen | cytosol | 4.2.1.24 | 100752314 | -
HMBS: hydroxymethylbilane synthase | H2O + 4 Porphobilinogen → 4 Ammonium + Hydroxymethylbilane | cytosol | 2.5.1.61 | 100757819 | -
UPP3S: uroporphyrinogen-III synthase | Hydroxymethylbilane → H2O + Uroporphyrinogen III | cytosol | 4.2.1.75 | 100757472 | -
UPPDC1: uroporphyrinogen decarboxylase (uroporphyrinogen III) | 4 H+ + Uroporphyrinogen III → 4 CO2 + Coproporphyrinogen III | cytosol | 4.1.1.37 | 100753284 | -
CPPPGO: coproporphyrinogen oxidase (O2 required) | O2 + 2 H+ + Coproporphyrinogen III → 2 H2O + 2 CO2 + Protoporphyrinogen IX | cytosol | 1.3.3.3 | 100772187 | -
PPPG9tm: protoporphyrinogen IX mitochondrial transport | Protoporphyrinogen IX [cytosol] ⇌ Protoporphyrinogen IX [mitochondrion] | several | - | - | -
PPPGOm: protoporphyrinogen oxidase, mitochondrial | 3 O2 + 2 Protoporphyrinogen IX → 6 H2O + 2 Protoporphyrin | mitochondrion | 1.3.3.4 | 100767777 | -
FCLTm: Ferrochelatase, mitochondrial | Protoporphyrin + Fe2+ → 2 H+ + Protoheme | mitochondrion | 4.99.1.1 | 100764152 | -
UPPDC2: Uroporphyrinogen decarboxylase (uroporphyrinogen I) | 4 H+ + uroporphyrinogen I(8-) → 4 CO2 + coproporphyrinogen I(4-) | extracellular space | 4.1.1.37 | - | -
FECR: Ferric-chelate reductase | NADH(2-) + 2 Fe3+ → H+ + NAD(1-) + 2 Fe2+ | cytosol | 1.16.1.7 | 100756307 | -
FADRx2: flavin reductase (NADPH) | H+ + NADPH(-4) + FAD → NADP(-3) + FADH2 | cytosol | 1.5.1.30 | (100768929) or (100751522) | -